Pantothenate and CoA biosynthesis in Borreliella burgdorferi B31
Subsystem of Borrelia burgdorferi B31 (ModelSEED/ProjectNotebooks), a genome-scale metabolic model of Borreliella burgdorferi B31. It holds 8 reactions and 6 genes.
The model file names no subsystems; reactions are grouped by the subsystem or pathway that their identifiers have in BiGG, VMH, KEGG or MetaCyc, so a group may be only a fragment of its pathway.

- ATP + PAN <-> ADP + 4-phosphopantothenate in the cytosol. ATP:pantothenate 4'-phosphotransferase (EC 2.7.1.33), encoded by peg_911.
- L-Cysteine + ATP + 4-phosphopantothenate -> AMP + PPi + (R)-4'-Phosphopantothenoyl-L-cysteine in the cytosol. (R)-4'-Phosphopantothenate:L-cysteine ligase (EC 6.3.2.5, 6.3.2.51), encoded by peg_1196.
- H+ + (R)-4'-Phosphopantothenoyl-L-cysteine -> Phosphopantetheine + CO2 in the cytosol. N-[(R)-4'-Phosphopantothenoyl]-L-cysteine carboxy-lyase (EC 4.1.1.36), encoded by peg_1196.
- H2O + ACP <-> Phosphopantetheine + apo-ACP in the cytosol. [Acyl-carrier-protein] 4'-pantetheine-phosphohydrolase (EC 3.1.4.14), encoded by GAP.
- Phosphopantetheine + ATP <-> Dephospho-CoA + PPi in the cytosol. ATP:pantetheine-4'-phosphate adenylyltransferase (EC 2.7.7.3), encoded by peg_1086.
- Dephospho-CoA + ATP -> CoA + ADP in the cytosol. ATP:dephospho-CoA 3'-phosphotransferase (EC 2.7.1.24), encoded by peg_931.
- apo-ACP + CoA <-> Adenosine 3-5-bisphosphate + ACP in the cytosol. CoA:apo-[acyl-carrier-protein] pantetheinephosphotransferase (EC 2.7.8.-, 2.7.8.7), encoded by peg_394.
- L-Cysteine + CTP + 4-phosphopantothenate -> PPi + CMP + (R)-4'-Phosphopantothenoyl-L-cysteine in the cytosol. phosphopantothenate-cysteine ligase (EC 6.3.2.5), encoded by peg_1196.

Genes: GAP, peg_394, peg_911, peg_1196, peg_931, peg_1086